De Novo Triacylglycerol Biosynthesis TG(18:1(11Z)/18:1(11Z)/22:6(4Z,7Z,10Z,13Z,16Z,19Z)) (SMP0066117, PW067127)

Organism: Mus musculus
Category: Metabolic

Description:
A triglyceride (TG, triacylglycerol, TAG, or triacylglyceride) is an ester derived from glycerol and three fatty acids. Triglycerides are the main constituents of body fat in humans and other animals, as well as vegetable fat. They are also present in the blood to enable the bidirectional transference of adipose fat and blood glucose from the liver, and are a major component of human skin oils (Wikipedia). De novo biosynthesis of triglycerides is also known as the phosphatidic acid pathway, and it is mainly associated with the liver and adipose tissue. All membrane-localized enzymes are coloured dark green in the image. First, dihydroxyacetone phosphate (or glycerone phosphate) from glycolysis is used by the cytosolic enzyme glycerol-3-phosphate dehydrogenase [NAD(+)] to synthesize sn-glycerol 3-phosphate. Second, the mitochondrial outer membrane enzyme glycerol-3-phosphate acyltransferase esterifies an acyl-group to the sn-1 position of sn-glycerol 3-phosphate to form 1-acyl-sn-glycerol 3-phosphate (lysophosphatidic acid or LPA). The next three steps are localized to the endoplasmic reticulum membrane. The enzyme 1-acyl-sn-glycerol-3-phosphate acyltransferase converts LPA into phosphatidic acid (1,2-diacyl-sn-glycerol 3-phosphate) by esterifying an acyl-group to the sn-2 position of the glycerol backbone. Next, magnesium-dependent phosphatidate phosphatase catalyzes the conversion of phosphatidic acid into diacylglycerol. Last, the enzyme diacylglycerol O-acyltransferase synthesizes triacylglycerol from diacylglycerol and a fatty acyl-CoA.

Steps:
1. NADH + Dihydroxyacetone phosphate + Hydrogen Ion => NAD + Glycerol 3-phosphate; enzyme: Glycerol-3-phosphate dehydrogenase [NAD(+)], cytoplasmic (Gpd1)
2. Glycerol 3-phosphate + cis-Vaccenoyl-CoA => Coenzyme A + LPA(18:1(11Z)/0:0); enzyme: Glycerol-3-phosphate acyltransferase 1, mitochondrial (Gpam)
3. Transport: LPA(18:1(11Z)/0:0) [Mitochondrial Outer Membrane] => LPA(18:1(11Z)/0:0) [Endoplasmic Reticulum Membrane]
4. LPA(18:1(11Z)/0:0) + cis-Vaccenoyl-CoA => Coenzyme A + PA(18:1(11Z)/18:1(11Z)); enzyme: 1-acyl-sn-glycerol-3-phosphate acyltransferase beta (Agpat2)
5. Water + PA(18:1(11Z)/18:1(11Z)) => Phosphate + DG(18:1(11Z)/18:1(11Z)/0:0); enzyme: Phosphatidate phosphatase LPIN1 (Lpin1)
6. Docosahexaenoyl-CoA + DG(18:1(11Z)/18:1(11Z)/0:0) => Coenzyme A + TG(18:1(11Z)/18:1(11Z)/22:6(4Z,7Z,10Z,13Z,16Z,19Z)); enzyme: Diacylglycerol O-acyltransferase 1 (Dgat1)

Linked pathways:
Glycolysis via Dihydroxyacetone phosphate

Proteins:
Diacylglycerol O-acyltransferase 1 (Dgat1, Q9Z2A7); Glycerol-3-phosphate acyltransferase 1, mitochondrial (Gpam, Q61586); Phosphatidate phosphatase LPIN1 (Lpin1, Q91ZP3); 1-acyl-sn-glycerol-3-phosphate acyltransferase beta (Agpat2, Q8K3K7); Glycerol-3-phosphate dehydrogenase [NAD(+)], cytoplasmic (Gpd1, P13707)

Metabolites:
Coenzyme A; DG(18:1(11Z)/18:1(11Z)/0:0); Dihydroxyacetone phosphate; Docosahexaenoyl-CoA; Glycerol 3-phosphate; Hydrogen Ion; LPA(18:1(11Z)/0:0); NAD; NADH; PA(18:1(11Z)/18:1(11Z)); Phosphate; TG(18:1(11Z)/18:1(11Z)/22:6(4Z,7Z,10Z,13Z,16Z,19Z)); Water; cis-Vaccenoyl-CoA